One subsystem of Generated by homology with MetaCyc database (JunGeng/Microbiota-D3), a genome-scale metabolic model of Roseburia inulinivorans DSM 16841: 8 reactions and 7 genes.

reaction | equation | compartment | EC | gene rule | PMID
fructose-bisphosphate aldolase;fructose-1,6-bisphosphate aldolase;D-fructose-1,6-bisphosphate D-glyceraldehyde-3-phosphate-lyase (glycerone-phosphate-forming);fructose bisphosphate aldolase;D-fructose 1,6-bisphosphate aldolase | beta-D-fructose 1,6-bisphosphate ⇌ glycerone phosphate + D-glyceraldehyde 3-phosphate | system | 4.1.2.13 | fba [WP_044928403.1] | -
triose phosphate isomerase;D-glyceraldehyde-3-phosphate aldose-ketose-isomerase;triosephosphate isomerase;triose-phosphate isomerase | D-glyceraldehyde 3-phosphate ⇌ glycerone phosphate | system | 5.3.1.1 | tpiA [WP_007886417.1] | -
glyceraldehyde-3-phosphate dehydrogenase;NAD-dependent glyceraldehyde-3-phosphate dehydrogenase;NAD+-dependent glyceraldehyde-3-phosphate dehydrogenase;glyceraldehyde 3-phosphate dehydrogenase | D-glyceraldehyde 3-phosphate + NAD+ + phosphate ⇌ 3-phospho-D-glyceroyl-phosphate + NADH + H+ | system | 1.2.1.12 | gap [WP_007886419.1] | -
phosphoglycerate kinase;3-phosphoglycerate kinase | ATP + 3-phospho-D-glycerate ⇌ ADP + 3-phospho-D-glyceroyl-phosphate | system | 2.7.2.3 | LK408_RS01290 [WP_007886418.1] | -
transketolase;D-fructose 6-phosphate:D-glyceraldehyde-3-phosphate glycolaldehydetransferase | D-erythrose 4-phosphate + D-xylulose 5-phosphate ⇌ beta-D-fructofuranose 6-phosphate + D-glyceraldehyde 3-phosphate | system | 2.2.1.1 | LK408_RS06100 [WP_007890883.1] | -
transketolase;sedoheptulose-7-phosphate:D-glyceraldehyde-3-phosphate glycoaldehyde transferase | Sedoheptulose7-phosphate + D-glyceraldehyde 3-phosphate ⇌ ribose-5-phosphate + D-xylulose 5-phosphate | system | 2.2.1.1 | LK408_RS06100 [WP_007890883.1] | -
ribose-5-phosphate isomerase;ribose-5-phosphate isomerase A;ribose 5-phosphate isomerase | ribose-5-phosphate ⇌ D-ribulose 5-phosphate | system | 5.3.1.6 | rpiB [WP_007884806.1] | -
ribulose-phosphate 3-epimerase;ribulose phosphate 3-epimerase;pentose-5-phosphate 3-epimerase | D-ribulose 5-phosphate ⇌ D-xylulose 5-phosphate | system | 5.1.3.1 | rpe [WP_044928428.1] | -

Genes: gap, fba, LK408_RS06100, rpe, rpiB, tpiA, LK408_RS01290

Subsystem: formaldehyde assimilation III (dihydroxyacetone cycle)